A KEGG organism pathway
Organism: Sphaerodactylus townsendi (Townsend's least gecko) (Eukaryotes > Animals > Reptiles > Squamata)
Genes are placed on KEGG's reference pathway by orthology. The organism may not use every step.

[Reaction sequence 1]
Step 1: Glycerone phosphate <=> D-Glyceraldehyde 3-phosphate. D-Glyceraldehyde 3-phosphate <=> Glycerone phosphate (R01015, EC 5.3.1.1). Catalysed by triosephosphate isomerase (TIM): TPI1 (125436540).
Step 2: D-Glyceraldehyde 3-phosphate <=> 3-Phospho-D-glyceroyl phosphate. D-Glyceraldehyde 3-phosphate + Orthophosphate + NAD+ <=> 3-Phospho-D-glyceroyl phosphate + NADH + H+ (R01061, EC 1.2.1.12). Catalysed by glyceraldehyde 3-phosphate dehydrogenase (phosphorylating): GAPDH (125436454).
Step 3: 3-Phospho-D-glyceroyl phosphate <=> 3-Phospho-D-glycerate. ATP + 3-Phospho-D-glycerate <=> ADP + 3-Phospho-D-glyceroyl phosphate (R01512, EC 2.7.2.3). Catalysed by phosphoglycerate kinase: 125425372.
Step 4: 3-Phospho-D-glycerate <=> 2-Phospho-D-glycerate. 2-Phospho-D-glycerate <=> 3-Phospho-D-glycerate (R01518, EC 5.4.2.11). Catalysed by 2,3-bisphosphoglycerate-dependent phosphoglycerate mutase: PGAM1 (125438118), PGAM2 (125442274).
Step 5: 2-Phospho-D-glycerate <=> Phosphoenolpyruvate. 2-Phospho-D-glycerate <=> Phosphoenolpyruvate + H2O (R00658, EC 4.2.1.11). Catalysed by enolase 1/2/3: ENO2 (125436188), ENO1 (125445710); enolase 4: ENO4 (125438384).
Step 6: Phosphoenolpyruvate => Pyruvate. ATP + Pyruvate <=> ADP + Phosphoenolpyruvate (R00200, EC 2.7.1.40). Catalysed by pyruvate kinase: PKM (125446140); pyruvate kinase isozymes R/L: 125436554.

[Reaction sequence 2]
Step 1: D-Fructose 6-phosphate + D-Glyceraldehyde 3-phosphate <=> D-Erythrose 4-phosphate + D-Xylulose 5-phosphate (R01067, EC 2.2.1.1). Catalysed by transketolase: TKT (125428258), 125429487.
Step 2: D-Erythrose 4-phosphate + D-Fructose 6-phosphate <=> Sedoheptulose 7-phosphate + D-Glyceraldehyde 3-phosphate. Sedoheptulose 7-phosphate + D-Glyceraldehyde 3-phosphate <=> D-Erythrose 4-phosphate + D-Fructose 6-phosphate (R08575, EC 2.2.1.2). Catalysed by transaldolase: TALDO1 (125427484).
Step 3: Sedoheptulose 7-phosphate + D-Glyceraldehyde 3-phosphate <=> D-Ribose 5-phosphate + D-Xylulose 5-phosphate (R01641, EC 2.2.1.1). Catalysed by transketolase: TKT, 125429487.
Step 4: D-Xylulose 5-phosphate <=> D-Ribulose 5-phosphate. D-Ribulose 5-phosphate <=> D-Xylulose 5-phosphate (R01529, EC 5.1.3.1). Catalysed by ribulose-phosphate 3-epimerase: RPE (125426615).
Step 5: D-Ribulose 5-phosphate <=> D-Ribose 5-phosphate. D-Ribose 5-phosphate <=> D-Ribulose 5-phosphate (R01056, EC 5.3.1.6). Catalysed by ribose 5-phosphate isomerase A: RPIA (125440476).

[Reaction sequence 3]
Step 1: Oxaloacetate + Acetyl-CoA => Citrate. Citrate + CoA <=> Acetyl-CoA + H2O + Oxaloacetate (R00351, EC 2.3.3.1). Catalysed by citrate synthase: CS (125429386).
Step 2: Citrate => Isocitrate. Citrate <=> cis-Aconitate + H2O (R01325, EC 4.2.1.3). Catalysed by aconitate hydratase: ACO2 (125435805), ACO1 (125436212). Then: Isocitrate <=> cis-Aconitate + H2O (R01900, EC 4.2.1.3). Catalysed by aconitate hydratase: ACO2, ACO1. Alternatively: Citrate <=> Isocitrate (R01324, EC 4.2.1.3). Catalysed by aconitate hydratase: ACO2, ACO1.
Step 3: Isocitrate => 2-Oxoglutarate. Isocitrate + NADP+ <=> Oxalosuccinate + NADPH + H+ (R01899, EC 1.1.1.42). Catalysed by isocitrate dehydrogenase: IDH2 (125424485), IDH1 (125427057). Then: Oxalosuccinate <=> 2-Oxoglutarate + CO2 (R00268, EC 1.1.1.42). Catalysed by isocitrate dehydrogenase: IDH2, IDH1. Alternatively: Isocitrate + NADP+ <=> 2-Oxoglutarate + CO2 + NADPH + H+ (R00267, EC 1.1.1.42). Catalysed by isocitrate dehydrogenase: IDH2, IDH1. Alternatively: Isocitrate + NAD+ <=> 2-Oxoglutarate + CO2 + NADH + H+ (R00709, EC 1.1.1.41). Catalysed by isocitrate dehydrogenase (NAD+): IDH3A (125424574), IDH3G (125429239), IDH3B (125440248).

[Reaction sequence 4]
Step 1: 3-Phospho-D-glycerate <=> 3-Phosphonooxypyruvate. 3-Phospho-D-glycerate + NAD+ <=> 3-Phosphonooxypyruvate + NADH + H+ (R01513, EC 1.1.1.95). Catalysed by D-3-phosphoglycerate dehydrogenase / 2-oxoglutarate reductase: PHGDH (125433933).
Step 2: 3-Phosphonooxypyruvate <=> O-Phospho-L-serine. O-Phospho-L-serine + 2-Oxoglutarate <=> 3-Phosphonooxypyruvate + L-Glutamate (R04173, EC 2.6.1.52). Catalysed by phosphoserine aminotransferase: PSAT1 (125436703).
Step 3: O-Phospho-L-serine => L-Serine. O-Phospho-L-serine + H2O <=> L-Serine + Orthophosphate (R00582, EC 3.1.3.3). Catalysed by phosphoserine phosphatase: PSPH (125445789).

[Reaction sequence 5]
Step 1: L-Glutamate => L-Glutamyl 5-phosphate. ATP + L-Glutamate <=> ADP + L-Glutamyl 5-phosphate (R00239, EC 2.7.2.11). Catalysed by delta-1-pyrroline-5-carboxylate synthetase: ALDH18A1 (125438224).
Step 2: L-Glutamyl 5-phosphate => L-Glutamate 5-semialdehyde. L-Glutamate 5-semialdehyde + Orthophosphate + NADP+ <=> L-Glutamyl 5-phosphate + NADPH + H+ (R03313, EC 1.2.1.41). Catalysed by delta-1-pyrroline-5-carboxylate synthetase: ALDH18A1.
Step 3: L-Glutamate 5-semialdehyde => (S)-1-Pyrroline-5-carboxylate. L-Glutamate 5-semialdehyde <=> (S)-1-Pyrroline-5-carboxylate + H2O (R03314). Non-enzymatic.
Step 4: (S)-1-Pyrroline-5-carboxylate => L-Proline. L-Proline + NADP+ <=> (S)-1-Pyrroline-5-carboxylate + NADPH + H+ (R01251, EC 1.5.1.2). Catalysed by pyrroline-5-carboxylate reductase: PYCR3 (125425337), PYCR1 (125429508).

[Reaction sequence 6]
Step 1: L-Serine + L-Homocysteine => L-Cystathionine. L-Serine + L-Homocysteine <=> L-Cystathionine + H2O (R01290, EC 4.2.1.22). Catalysed by cystathionine beta-synthase: 125430935, 125431702.
Step 2: L-Cystathionine => L-Cysteine. L-Cystathionine + H2O <=> L-Cysteine + Ammonia + 2-Oxobutanoate (R01001, EC 4.4.1.1). Catalysed by cystathionine gamma-lyase: CTH (125432506).

[Reaction sequence 7 (genes listed for only part of it)]
Step 1: Ammonia => Carbamoyl phosphate. Reaction R00149. No gene is listed for this step.
Step 2: Carbamoyl phosphate + L-Ornithine => L-Citrulline. Reaction R01398. No gene is listed for this step.
Step 3: L-Citrulline + L-Aspartate => N-(L-Arginino)succinate. ATP + L-Citrulline + L-Aspartate <=> AMP + Diphosphate + N-(L-Arginino)succinate (R01954, EC 6.3.4.5). Catalysed by argininosuccinate synthase: ASS1 (125442252).
Step 4: N-(L-Arginino)succinate => L-Arginine + Fumarate. N-(L-Arginino)succinate <=> Fumarate + L-Arginine (R01086, EC 4.3.2.1). Catalysed by argininosuccinate lyase: ASL (125446074).
Step 5: L-Arginine => L-Ornithine + Urea. L-Arginine + H2O <=> L-Ornithine + Urea (R00551, EC 3.5.3.1). Catalysed by arginase: ARG2 (125425999).

[Further reactions]
* 3-Methyl-2-oxobutanoic acid <=> L-Valine. L-Valine + 2-Oxoglutarate <=> 3-Methyl-2-oxobutanoic acid + L-Glutamate (R01214, EC 2.6.1.42). Catalysed by branched-chain amino acid aminotransferase: BCAT1 (125434683), BCAT2 (125445302).
* (S)-3-Methyl-2-oxopentanoic acid <=> L-Isoleucine. L-Isoleucine + 2-Oxoglutarate <=> (S)-3-Methyl-2-oxopentanoic acid + L-Glutamate (R02199, EC 2.6.1.42). Catalysed by branched-chain amino acid aminotransferase: BCAT1, BCAT2.
* L-Homocysteine => L-Methionine. 5-Methyltetrahydrofolate + L-Homocysteine <=> Tetrahydrofolate + L-Methionine (R00946, EC 2.1.1.13). Catalysed by 5-methyltetrahydrofolate--homocysteine methyltransferase: MTR (125426864).
* L-Threonine => 2-Oxobutanoate. L-Threonine <=> 2-Oxobutanoate + Ammonia (R00996, EC 4.3.1.19). Catalysed by threonine dehydratase: 125437826; L-serine/L-threonine ammonia-lyase: 125442360, SDSL (125442378).
* L-Methionine => S-Adenosyl-L-methionine. Orthophosphate + Diphosphate + S-Adenosyl-L-methionine <=> ATP + L-Methionine + H2O (R00177, EC 2.5.1.6). Catalysed by S-adenosylmethionine synthetase: MAT2B (125429516), MAT1A (125437966), MAT2A (125441905).
* N-Acetylornithine => L-Ornithine. N-Acetylornithine + H2O <=> Acetate + L-Ornithine (R00669, EC 3.5.1.14). Catalysed by aminoacylase: ACY1 (125429604).
* D-Fructose 6-phosphate <=> D-Fructose 1,6-bisphosphate. ATP + D-Fructose 6-phosphate <=> ADP + D-Fructose 1,6-bisphosphate (R00756, EC 2.7.1.11). Catalysed by 6-phosphofructokinase 1: 125430305, PFKL (125437880), PFKP (125441245).
* D-Fructose 1,6-bisphosphate <=> D-Glyceraldehyde 3-phosphate. D-Fructose 1,6-bisphosphate <=> Glycerone phosphate + D-Glyceraldehyde 3-phosphate (R01068, EC 4.1.2.13). Catalysed by fructose-bisphosphate aldolase, class I: ALDOB (125437171), ALDOA (125444670), ALDOC (125445774).
* Phenylpyruvate => L-Phenylalanine. L-Phenylalanine + 2-Oxoglutarate <=> Phenylpyruvate + L-Glutamate (R00694, EC 2.6.1.1). Catalysed by aspartate aminotransferase, cytoplasmic: GOT1 (125438342), 125438461, GOT1L1 (125442033); aspartate aminotransferase, mitochondrial: GOT2 (125443492).
* 3-(4-Hydroxyphenyl)pyruvate => L-Tyrosine. L-Tyrosine + 2-Oxoglutarate <=> 3-(4-Hydroxyphenyl)pyruvate + L-Glutamate (R00734, EC 2.6.1.1). Catalysed by aspartate aminotransferase, cytoplasmic: GOT1, 125438461, GOT1L1; aspartate aminotransferase, mitochondrial: GOT2.
* D-Ribose 5-phosphate => 5-Phospho-alpha-D-ribose 1-diphosphate. ATP + D-Ribose 5-phosphate <=> AMP + 5-Phospho-alpha-D-ribose 1-diphosphate (R01049, EC 2.7.6.1). Catalysed by ribose-phosphate pyrophosphokinase: PRPS2 (125431126), PRPS1 (125442972).
* Pyruvate => Oxaloacetate. ATP + Pyruvate + HCO3- <=> ADP + Orthophosphate + Oxaloacetate (R00344, EC 6.4.1.1). Catalysed by pyruvate carboxylase: PC (125441903).
* L-Aspartate <=> Oxaloacetate. L-Aspartate + 2-Oxoglutarate <=> Oxaloacetate + L-Glutamate (R00355, EC 2.6.1.1). Catalysed by aspartate aminotransferase, cytoplasmic: GOT1, 125438461, GOT1L1; aspartate aminotransferase, mitochondrial: GOT2.
* L-Aspartate => L-Asparagine. ATP + L-Aspartate + L-Glutamine + H2O <=> AMP + Diphosphate + L-Asparagine + L-Glutamate (R00578, EC 6.3.5.4). Catalysed by asparagine synthase (glutamine-hydrolysing): ASNS (125441234).
* L-Glutamate => L-Glutamine. ATP + L-Glutamate + Ammonia <=> ADP + Orthophosphate + L-Glutamine (R00253, EC 6.3.1.2). Catalysed by glutamine synthetase: GLUL (125432356), 125441884.
* L-Threonine <=> Glycine. L-Threonine <=> Glycine + Acetaldehyde (R00751, EC 4.1.2.48). Catalysed by threonine aldolase: 125428084.
* Glycine <=> L-Serine. 5,10-Methylenetetrahydrofolate + Glycine + H2O <=> Tetrahydrofolate + L-Serine (R00945, EC 2.1.2.1). Catalysed by glycine hydroxymethyltransferase: SHMT2 (125429687), SHMT1 (125431000).
* L-Serine => Pyruvate. L-Serine <=> Pyruvate + Ammonia (R00220, EC 4.3.1.17, 4.3.1.19). Catalysed by threonine dehydratase: 125437826; L-serine/L-threonine ammonia-lyase: 125442360, SDSL.
* 2-Oxoglutarate <=> L-Glutamate. L-Alanine + 2-Oxoglutarate <=> Pyruvate + L-Glutamate (R00258, EC 2.6.1.2). Catalysed by alanine transaminase: GPT (125425142), GPT2 (125443511).
* (S)-1-Pyrroline-5-carboxylate => L-Proline. L-Proline + NAD+ <=> (S)-1-Pyrroline-5-carboxylate + NADH + H+ (R01248, EC 1.5.1.2). Catalysed by pyrroline-5-carboxylate reductase: PYCR3, PYCR1.
* L-Phenylalanine => L-Tyrosine. Tetrahydrobiopterin + L-Phenylalanine + Oxygen <=> Dihydrobiopterin + L-Tyrosine + H2O (R01795, EC 1.14.16.1). Catalysed by phenylalanine-4-hydroxylase: PAH (125435871).
* L-Leucine <=> 4-Methyl-2-oxopentanoate. L-Leucine + 2-Oxoglutarate <=> 4-Methyl-2-oxopentanoate + L-Glutamate (R01090, EC 2.6.1.42). Catalysed by branched-chain amino acid aminotransferase: BCAT1, BCAT2.

Name of this pathway: Biosynthesis of amino acids - Sphaerodactylus townsendi (Townsend's least gecko)
KEGG pathway stow01230
Class: Pathway map

[Modules complete in this genome]
* Serine biosynthesis, glycerate-3P => serine (M00020)
* Cysteine biosynthesis, homocysteine + serine => cysteine (M00338)
* Citrate cycle, first carbon oxidation, oxaloacetate => 2-oxoglutarate (M00010)
* Glycolysis, core module involving three-carbon compounds (M00002)
* PRPP biosynthesis, ribose-5P => PRPP (M00005)
* Pentose phosphate pathway, non-oxidative phase, fructose-6P => ribose-5P (M00007)
* Proline biosynthesis, glutamate => proline (M00015)
